A KEGG organism pathway
Organism: Rhodovulum sp. HP10 (Prokaryotes > Bacteria > Alphaproteobacteria > Rhodovulum)
The steps and any description are KEGG's general ones. This genome's genes are matched to them by orthology.

[Interactions and regulation (reference wiring, genes placed by orthology)]
- ACK8CO_05045 [raiI] is linked to ACK8CO_05050 [raiR] via N-Hexanoyl-L-homoserine lactone/N-Heptanoylhomoserine lactone/N-Octanoyl-L-homoserine lactone.
- ACK8CO_05050 [raiR] induces expression of ACK8CO_05045 [raiI].

[Genes]
- hfq (ACK8CO_18875): (GenBank) RNA chaperone Hfq [K03666]
- trpE (ACK8CO_17315): (GenBank) anthranilate synthase component I [K01657; EC 4.1.3.27]
- ACK8CO_02065: anthranilate synthase component II [K01658; EC 4.1.3.27]
- ACK8CO_00245: class II 3-deoxy-7-phosphoheptulonate synthase [K01626; EC 2.5.1.54]
- ACK8CO_12445: autoinducer binding domain-containing protein [K07782]
- lsrF (ACK8CO_13185): (GenBank) 3-hydroxy-5-phosphonooxypentane-2,4-dione thiolase [K08321; EC 2.3.1.245]
- ACK8CO_05045: acyl-homoserine-lactone synthase [K20249; EC 2.3.1.184]
- ACK8CO_05050: helix-turn-helix transcriptional regulator [K25873]
- ACK8CO_00715: ABC transporter substrate-binding protein [K02055]
- ACK8CO_13020: extracellular solute-binding protein [K02055]
- ACK8CO_00725: ABC transporter permease [K02053]
- ACK8CO_00720: ABC transporter permease [K02054]
- ACK8CO_13030: ABC transporter permease [K02054]
- ACK8CO_00710: ABC transporter ATP-binding protein [K02052]
- ACK8CO_13015: ABC transporter ATP-binding protein [K02052]
- ACK8CO_00235: ABC transporter substrate-binding protein [K01999]
- ACK8CO_01740: ABC transporter substrate-binding protein [K01999]
- ACK8CO_04300: substrate-binding protein [K01999]
- ACK8CO_08095: ABC transporter substrate-binding protein [K01999]
- ACK8CO_11115: ABC transporter substrate-binding protein [K01999]
- ACK8CO_00215: branched-chain amino acid ABC transporter permease [K01997]
- ACK8CO_01735: branched-chain amino acid ABC transporter permease [K01997]
- ACK8CO_04305: branched-chain amino acid ABC transporter permease [K01997]
- ACK8CO_08115: branched-chain amino acid ABC transporter permease [K01997]
- ACK8CO_11120: branched-chain amino acid ABC transporter permease [K01997]
- ACK8CO_00210: branched-chain amino acid ABC transporter permease [K01998]
- ACK8CO_01730: branched-chain amino acid ABC transporter permease [K01998]
- ACK8CO_08100: branched-chain amino acid ABC transporter permease [K01998]
- ACK8CO_00230: ABC transporter ATP-binding protein [K01995]
- ACK8CO_01725: ABC transporter ATP-binding protein [K01995]
- ACK8CO_04315: ABC transporter ATP-binding protein [K01995]
- ACK8CO_08120: ABC transporter ATP-binding protein [K01995]
- ACK8CO_00225: ABC transporter ATP-binding protein [K01996]
- ACK8CO_01720: ABC transporter ATP-binding protein [K01996]
- ACK8CO_04320: ABC transporter ATP-binding protein [K01996]
- ACK8CO_08090: ABC transporter ATP-binding protein [K01996]
- ACK8CO_11130: ABC transporter ATP-binding protein [K01996]
- ACK8CO_08130: AMP-binding protein [K01897; EC 6.2.1.3]
- ACK8CO_13295: Fur family transcriptional regulator [K09823]
- ribA (ACK8CO_10115): (GenBank) GTP cyclohydrolase II [K01497; EC 3.5.4.25]
- ribD (ACK8CO_15325): (GenBank) bifunctional diaminohydroxyphosphoribosylaminopyrimidine deaminase/5-amino-6-(5-phosphoribosylamino)uracil reductase RibD [K11752; EC 3.5.4.26, 1.1.1.193]
- ACK8CO_13725: DMT family transporter [K09936]
- ACK8CO_00360: extracellular solute-binding protein [K02035]
- ACK8CO_01260: ABC transporter substrate-binding protein [K02035]
- ACK8CO_01460: ABC transporter substrate-binding protein [K02035]
- ACK8CO_01630: ABC transporter substrate-binding protein [K02035]
- ACK8CO_01685: ABC transporter substrate-binding protein [K02035]
- ACK8CO_07720: ABC transporter substrate-binding protein [K02035]
- ACK8CO_08965: ABC transporter substrate-binding protein [K02035]
- ACK8CO_11725: ABC transporter substrate-binding protein [K02035]
- ACK8CO_13815: ABC transporter substrate-binding protein [K02035]
- ACK8CO_14700: ABC transporter substrate-binding protein [K02035]
- ACK8CO_19030: ABC transporter substrate-binding protein [K02035]
- ACK8CO_01265: ABC transporter permease [K02033]
- ACK8CO_01465: ABC transporter permease [K02033]
- ACK8CO_01680: ABC transporter permease [K02033]
- ACK8CO_07715: ABC transporter permease [K02033]
- ACK8CO_08960: ABC transporter permease [K02033]
- ACK8CO_11745: ABC transporter permease [K02033]
- ACK8CO_13810: ABC transporter permease [K02033]
- ACK8CO_14690: ABC transporter permease [K02033]
- ACK8CO_19025: ABC transporter permease [K02033]
- ACK8CO_01270: ABC transporter permease [K02034]
- ACK8CO_01470: ABC transporter permease [K02034]
- ACK8CO_01640: ABC transporter permease [K02034]
- ACK8CO_01675: ABC transporter permease [K02034]
- ACK8CO_07710: ABC transporter permease [K02034]
- ACK8CO_08955: ABC transporter permease [K02034]
- ACK8CO_11750: ABC transporter permease [K02034]
- ACK8CO_13805: ABC transporter permease [K02034]
- ACK8CO_14685: ABC transporter permease [K02034]
- ACK8CO_19020: ABC transporter permease [K02034]
- ACK8CO_01475: ABC transporter ATP-binding protein [K02031]
- ACK8CO_01665: ABC transporter ATP-binding protein [K02031]
- ACK8CO_07705: ABC transporter ATP-binding protein [K02031]
- ACK8CO_08950: ABC transporter ATP-binding protein [K02031]
- ACK8CO_11755: ABC transporter ATP-binding protein [K02031]
- ACK8CO_13800: ABC transporter ATP-binding protein [K02031]
- ACK8CO_14680: ABC transporter ATP-binding protein [K02031]
- ACK8CO_19015: dipeptide ABC transporter ATP-binding protein [K02031]
- yidC (ACK8CO_12540): (GenBank) membrane protein insertase YidC [K03217]
- secE (ACK8CO_12245): (GenBank) preprotein translocase subunit SecE [K03073]
- secG (ACK8CO_12910): (GenBank) preprotein translocase subunit SecG [K03075]
- secY (ACK8CO_12410): (GenBank) preprotein translocase subunit SecY [K03076]
- yajC (ACK8CO_04055): (GenBank) preprotein translocase subunit YajC [K03210]
- secA (ACK8CO_09165): (GenBank) preprotein translocase subunit SecA [K03070; EC 7.4.2.8]
- ftsY (ACK8CO_05680): (GenBank) signal recognition particle-docking protein FtsY [K03110]
- secB (ACK8CO_09420): (GenBank) protein-export chaperone SecB [K03071]
- ffh (ACK8CO_05875): (GenBank) signal recognition particle protein [K03106; EC 3.6.5.4]

This pathway is Quorum sensing - Rhodovulum sp. HP10.
KEGG pathway rhov02024
Class: Cellular Processes > Cellular community - prokaryotes
